MEint3864 (joshamilton/Hamilton_acI_2017): Amino sugar and nucleotide sugar metabolism
Organism: an organism or community that the file does not name
5 reactions and 4 genes.
The model file names no subsystems; reactions are grouped by the subsystem or pathway that their identifiers have in BiGG, VMH, KEGG or MetaCyc, so a group may be only a fragment of its pathway.

- D-Glucosamine1-phosphate => N-Acetyl-D-glucosamine1-phosphate in the cytosol. Acetyl-CoA:D-glucosamine-1-phosphate N-acetyltransferase (EC 2.3.1.157), encoded by MEint3864_CDS_1243 and MEint3864_CDS_1243.
- UTP + N-Acetyl-D-glucosamine1-phosphate <=> UDP-N-acetylglucosamine in the cytosol. UTP:N-acetyl-alpha-D-glucosamine-1-phosphate uridylyltransferase (EC 2.7.7.23), encoded by MEint3864_CDS_1243 and MEint3864_CDS_1243.
- UDP-N-acetylglucosamine + Phosphoenolpyruvate <=> UDP-N-acetylglucosamine enolpyruvate in the cytosol. Phosphoenolpyruvate:UDP-N-acetyl-D-glucosamine (EC 2.5.1.7), encoded by MEint3864_CDS_1150.
- UDP-MurNAc <=> UDP-N-acetylglucosamine enolpyruvate in the cytosol. UDP-N-acetylmuramate:NADP+ oxidoreductase (EC 1.1.1.158, 1.3.1.98), encoded by MEint3864_CDS_1064.
- D-Glucosamine1-phosphate <=> D-Glucosamine phosphate in the cytosol. D-Glucosamine 1-phosphate 1,6-phosphomutase (EC 5.4.2.10), encoded by MEint3864_CDS_1574.